One subsystem of Model Exported from COBRA Toolbox (emilpaulitz/PCM), a genome-scale metabolic model of an organism or community that the file does not name: 8 reactions and 4 genes.

reaction | equation | compartment | EC | gene rule | PMID
L-tyrosine:2-oxoglutarate aminotransferase | alpha-Ketoglutarate, 2-Oxoglutarate + H+, proton + L-Tyrosine => Glutamate + 3-(4-Hydroxyphenyl)pyruvate | chloroplast | - | ATAre_6_1G63700 | -
L-tyrosine:2-oxoglutarate aminotransferase (reversible) | Glutamate + 3-(4-Hydroxyphenyl)pyruvate => alpha-Ketoglutarate, 2-Oxoglutarate + H+, proton + L-Tyrosine | chloroplast | - | ATAre_6_1G63700 | -
L-tyrosine:2-oxoglutarate aminotransferase | alpha-Ketoglutarate, 2-Oxoglutarate + H+, proton + L-Tyrosine => Glutamate + 3-(4-Hydroxyphenyl)pyruvate | chloroplast | - | ATAre_6_2G21880 | -
L-tyrosine:2-oxoglutarate aminotransferase (reversible) | Glutamate + 3-(4-Hydroxyphenyl)pyruvate => alpha-Ketoglutarate, 2-Oxoglutarate + H+, proton + L-Tyrosine | chloroplast | - | ATAre_6_2G21880 | -
L-tyrosine:2-oxoglutarate aminotransferase | alpha-Ketoglutarate, 2-Oxoglutarate + H+, proton + L-Tyrosine => Glutamate + 3-(4-Hydroxyphenyl)pyruvate | chloroplast | - | ATAre_6_4G38950 | -
L-tyrosine:2-oxoglutarate aminotransferase (reversible) | Glutamate + 3-(4-Hydroxyphenyl)pyruvate => alpha-Ketoglutarate, 2-Oxoglutarate + H+, proton + L-Tyrosine | chloroplast | - | ATAre_6_4G38950 | -
4-fumarylacetoacetate fumarylhydrolase | 2 H+, proton + Acetoacetate + Fumarate => H2O, water + 4-Fumarylacetoacetate | chloroplast | - | - | -
4-hydroxyphenylpyruvate:oxygen oxidoreductase (hydroxylating,decarboxylating); 1.13.11.27 | O2, oxygen + 3-(4-Hydroxyphenyl)pyruvate => Homogentisate + CO2, carbon dioxide | chloroplast | - | At1g06570 | -

Genes: ATAre_6_1G63700, ATAre_6_2G21880, ATAre_6_4G38950, At1g06570

Subsystem: MetaCyc:L-tyrosine degradation I